Nostoc-punctiforme (paromita98/RECONSTRUCTION-OF-GENOME-SCALE-METABOLIC-MODEL): L-isoleucine biosynthesis IV
Organism: Nostoc punctiforme
18 reactions and 6 genes.

1. Propanoate:CoA ligase (AMP-forming), EC 6.2.1.17
   ATP + CoA + Propionate → PPi + H+ + AMP + Propionyl-CoA  (cytosol)
   Genes: NC_010628_1_7747353_7745485

2. L-Leucine:2-oxoglutarate aminotransferase, EC 2.6.1.42
   2-Oxoglutarate + L-Leucine ⇌ L-Glutamate + 4MOP  (cytosol)

3. L-Valine:2-oxoglutarate aminotransferase, EC 2.6.1.42
   2-Oxoglutarate + L-Valine ⇌ L-Glutamate + 3-Methyl-2-oxobutanoate  (cytosol)

4. L-Isoleucine:2-oxoglutarate aminotransferase, EC 2.6.1.42
   2-Oxoglutarate + L-Isoleucine ⇌ L-Glutamate + 3MOP  (cytosol)

5. 2,3-Dihydroxy-3-methylbutanoate hydro-lyase, EC 4.2.1.9
   2,3-Dihydroxy-isovalerate → H2O + 3-Methyl-2-oxobutanoate  (cytosol)
   Genes: NC_010628_1_4774018_4772348

6. ATP:propanoate adenylyltransferase, EC 6.2.1.17
   ATP + Propionate → PPi + Propionyladenylate  (cytosol)
   Genes: NC_010628_1_7747353_7745485

7. Propionyladenylate:CoA propionyltransferase, EC 6.2.1.17
   CoA + Propionyladenylate → H+ + AMP + Propionyl-CoA  (cytosol)
   Genes: NC_010628_1_7747353_7745485

8. (R)-2,3-Dihydroxy-3-methylbutanoate hydro-lyase, EC 4.2.1.9
   (2R)-2,3-dihydroxy-3-methylbutanoate → H2O + 3-Methyl-2-oxobutanoate  (cytosol)
   Genes: NC_010628_1_4774018_4772348

9. pyruvate:pyruvate acetaldehydetransferase (decarboxylating), EC 2.2.1.6, 4.1.3.18
   H+ + 2 Pyruvate → CO2 + ALCTT  (cytosol)
   Genes: NC_010628_1_2128811_2127060 or NC_010628_1_5748961_5747357

10. 2-Acetolactate pyruvate-lyase (carboxylating), EC 2.2.1.6, 4.1.3.18
   ALCTT + TPP ⇌ Pyruvate + 2-Hydroxyethyl-ThPP  (cytosol)
   Genes: NC_010628_1_2128811_2127060 or NC_010628_1_5748961_5747357

11. pyruvate:thiamin diphosphate acetaldehydetransferase (decarboxylating), EC 2.2.1.6, 4.1.3.18
   H+ + Pyruvate + TPP → CO2 + 2-Hydroxyethyl-ThPP  (cytosol)
   Genes: NC_010628_1_2128811_2127060 or NC_010628_1_5748961_5747357 or NC_010628_1_2590894_2592600

12. (S)-2-Aceto-2-hydroxybutanoate pyruvate-lyase (carboxylating), EC 2.2.1.6, 4.1.3.18
   2-Hydroxyethyl-ThPP + 2-Oxobutyrate ⇌ TPP + 2-Aceto-2-hydroxybutanoate  (cytosol)
   Genes: NC_010628_1_2128811_2127060 or NC_010628_1_5748961_5747357

13. (S)-2-Acetolactate pyruvate-lyase (carboxylating), EC 2.2.1.6, 4.1.3.18
   TPP + (2S)-2-hydroxy-2-methyl-3-oxobutanoate ⇌ Pyruvate + 2-Hydroxyethyl-ThPP  (cytosol)
   Genes: NC_010628_1_2128811_2127060 or NC_010628_1_5748961_5747357

14. pyruvate:2-oxobutanoate acetaldehydetransferase (decarboxylating), EC 2.2.1.6, 4.1.3.18
   H+ + Pyruvate + 2-Oxobutyrate → CO2 + 2-Aceto-2-hydroxybutanoate  (cytosol)
   Genes: NC_010628_1_2128811_2127060 or NC_010628_1_5748961_5747357

15. ketol-acid reductoisomerase (2-Acetolactate), EC 1.1.1.86, 1.1.1.89
   H+ + NADPH + 2-Aceto-2-hydroxybutanoate ⇌ NADP + 2,3-Dihydroxy-3-methylvalerate  (cytosol)
   Genes: NC_010628_1_4558095_4559087

16. (R)-2,3-Dihydroxy-3-methylpentanoate hydro-lyase, EC 4.2.1.9
   2,3-Dihydroxy-3-methylvalerate → H2O + 3MOP  (cytosol)
   Genes: NC_010628_1_4774018_4772348

17. dihydroxy-acid dehydratase (2,3-dihydroxy-3-methylpentanoate), EC 4.2.1.9
   2,3-Dihydroxy-3-methylvalerate → H2O + (R)-2-Oxo-3-methylpentanoate  (cytosol)
   Genes: NC_010628_1_4774018_4772348

18. pyruvate:pyruvate acetaldehydetransferase (decarboxylating), EC 2.2.1.6, 4.1.3.18
   H+ + 2 Pyruvate → CO2 + (2S)-2-hydroxy-2-methyl-3-oxobutanoate  (cytosol)
   Genes: NC_010628_1_2128811_2127060 or NC_010628_1_5748961_5747357

Genes: NC_010628_1_2128811_2127060, NC_010628_1_5748961_5747357, NC_010628_1_2590894_2592600, NC_010628_1_7747353_7745485, NC_010628_1_4774018_4772348, NC_010628_1_4558095_4559087